Published model iBsu1103: Cysteine and methionine metabolism
Organism: an organism that the file does not name
24 reactions and 25 genes.
The model file names no subsystems; reactions are grouped by the subsystem or pathway that their identifiers have in BiGG, VMH, KEGG or MetaCyc, so a group may be only a fragment of its pathway.

1. serine O-acetyltransferase (rxn00423), EC 2.3.1.30
   Acetyl-CoA + L-Serine -> CoA + O-Acetyl-L-serine  (cytosol)
   Genes: peg.93

2. O3-Acetyl-L-serine acetate-lyase (adding hydrogen sulfide) (rxn00649), EC 2.5.1.47, 2.5.1.65
   H2S + O-Acetyl-L-serine -> Acetate + H+ + L-Cysteine  (cytosol)
   Genes: peg.3000 or peg.73

3. L-Cysteine L-homocysteine-lyase (deaminating) (rxn00566), EC 4.1.99.1, 4.4.1.1, 4.4.1.28
   H2O + L-Cysteine -> NH3 + Pyruvate + H2S  (cytosol)
   Genes: peg.1189

4. 2,3-diketo-5-methylthiopentyl-1-phosphate enolase (rxn05105), EC 3.1.3.77, 5.3.2.5
   H+ + 2-Hydroxy-3-keto-5-methylthiopentenyl-1-phosphate -> 2,3-diketo5-methylthio-1-phosphopentane  (cytosol)
   Genes: peg.1361

5. N-Formyl-L-methionine amidohydrolase (rxn00455), EC 3.5.1.31
   H2O + N-Formyl-L-methionine <-> Formate + L-Methionine  (cytosol)
   Genes: peg.1574 or peg.1458

6. 1,2-dihydroxy-5-(methylthio)pent-1-en-3-one:oxygen oxidoreductase (rxn05091), EC 1.13.11.53
   O2 + 1,2-dihydroxy-3-keto-5-methylthiopentene <-> Formate + CO + 3-Methylthiopropionate  (cytosol)
   Genes: peg.1364

7. ATP:L-methione S-adenosyltransferase (rxn00126), EC 2.5.1.6
   H2O + ATP + L-Methionine -> Phosphate + PPi + S-Adenosyl-L-methionine  (cytosol)
   Genes: peg.3058

8. S-Adenosyl-L-methionine carboxy-lyase (rxn00127), EC 4.1.1.50
   S-Adenosyl-L-methionine + H+ -> CO2 + S-Adenosylmethioninamine  (cytosol)
   Genes: peg.2904

9. S-Adenosylmethioninamine:putrescine 3-aminopropyltransferase (rxn01406), EC 2.5.1.16
   Putrescine + S-Adenosylmethioninamine <-> H+ + 5-Methylthioadenosine + Spermidine  (cytosol)
   Genes: peg.3756

10. Methylthioadenosine methylthioribohydrolase (rxn01021), EC 3.2.2.16, 3.2.2.9
   H2O + 5-Methylthioadenosine <-> Adenine + 5-Methylthio-D-ribose  (cytosol)
   Genes: peg.2730

11. S-Adenosyl-L-homocysteine homocysteinylribohydrolase (rxn00143), EC 3.2.2.9
   H2O + S-Adenosyl-homocysteine <-> Adenine + S-Ribosylhomocysteine  (cytosol)
   Genes: peg.2730

12. ATP:S5-methyl-5-thio-D-ribose 1-phosphotransferase (rxn02894), EC 2.7.1.100
   ATP + 5-Methylthio-D-ribose <-> ADP + methylthioribose-1-phosphate  (cytosol)
   Genes: peg.1358

13. 5-Methylthio-5-deoxy-D-ribose-1-phosphate ketol-isomerase (rxn03057), EC 5.3.1.23
   methylthioribose-1-phosphate <-> methylthioribulose-1-phosphate  (cytosol)
   Genes: peg.1357

14. S-Methyl-5-thio-D-ribulose-1-phosphate hydro-lyase (rxn05104), EC 4.2.1.109
   methylthioribulose-1-phosphate -> H2O + 2,3-diketo5-methylthio-1-phosphopentane  (cytosol)
   Genes: peg.1363

15. S-Adenosylmethioninamine:putrescine 3-aminopropyltransferase (rxn02061), EC 2.5.1.16, 2.5.1.22
   Spermidine + S-Adenosylmethioninamine <-> H+ + 5-Methylthioadenosine + Spermine  (cytosol)
   Genes: peg.3756

16. S-Adenosyl-L-methionine:L-homocysteine S-methyltransferase (rxn00452), EC 2.1.1.10
   S-Adenosyl-L-methionine + Homocysteine -> S-Adenosyl-homocysteine + L-Methionine + H+  (cytosol)
   Genes: peg.242

17. S-Adenosyl-L-homocysteine hydrolase (rxn00141), EC 3.3.1.1
   H2O + S-Adenosyl-homocysteine <-> Homocysteine + Adenosine  (cytosol)
   Genes: GROWMATCH

18. 5-Methyltetrahydrofolate:L-homocysteine S-methyltransferase (rxn00693), EC 2.1.1.13
   Homocysteine + 5-Methyltetrahydrofolate <-> L-Methionine + Tetrahydrofolate  (cytosol)
   Genes: peg.1320 or (peg.3900 and peg.3901)

19. L-methionine:oxidized-thioredoxin S-oxidoreductase (rxn06077), EC 1.8.4.13, 1.8.4.14
   H2O + L-Methionine + trdox <-> L-Methionine S-oxide + trdrd  (cytosol)
   Genes: peg.2175

20. 2-keto-4-methylthiobutyrate transamination (rxn05108), EC 2.6.1.5, 2.6.1.57
   L-Glutamate + 4-methylthio 2-oxobutyrate <-> 2-Oxoglutarate + L-Methionine  (cytosol)
   Genes: peg.1360

21. 2-hydroxy-3-keto-5-methylthiopentenyl-1-phosphate phophatase (rxn05106), EC 3.1.3.77, 3.1.3.87
   H2O + 2-Hydroxy-3-keto-5-methylthiopentenyl-1-phosphate -> Phosphate + H+ + 1,2-dihydroxy-3-keto-5-methylthiopentene  (cytosol)
   Genes: peg.1362

22. 1,2-dihydroxy-5-(methylthio)pent-1-en-3-one:oxygen oxidoreductase (rxn05092), EC 1.13.11.54
   O2 + 1,2-dihydroxy-3-keto-5-methylthiopentene -> Formate + H+ + 4-methylthio 2-oxobutyrate  (cytosol)
   Genes: peg.1364

23. Succinyl-CoA:L-homoserine O-succinyltransferase (rxn01304), EC 2.3.1.46
   Succinyl-CoA + L-Homoserine -> CoA + O-Succinyl-L-homoserine  (cytosol)
   Genes: peg.2197

24. O-Succinyl-L-homoserine succinate-lyase (adding cysteine) (rxn00740), EC 2.5.1.48, 4.3.1.-
   H2O + O-Succinyl-L-homoserine -> NH3 + Succinate + H+ + 2-Oxobutyrate  (cytosol)
   Genes: peg.1188

Genes: peg.1364, peg.93, peg.3000, peg.73, peg.3756, peg.2730, peg.1189, peg.1361, peg.3058, peg.2904, peg.1188, peg.2175, peg.1320, peg.3900, peg.3901, peg.1574, peg.1458, peg.1360, peg.242, peg.1362, peg.1358, peg.2197, peg.1363, peg.1357, GROWMATCH